StdEciJO1366 (JBEI/edd): Alanine and Aspartate Metabolism
Organism: an organism or community that the file does not name
9 reactions and 1 gene.
The model file names no subsystems; reactions are grouped by the subsystem or pathway that their identifiers have in BiGG, VMH, KEGG or MetaCyc, so a group may be only a fragment of its pathway.

1. Alanine racemase, EC 5.1.1.1
   L-Alanine <=> D-Alanine  (cytosol)
   Genes: N.A.

2. D-Amino acid dehydrogenase, EC 1.4.99.1
   D-Alanine + FAD + H2O => FADH2 + Ammonium + Pyruvate  (cytosol)
   Genes: N.A.

3. L-alanine transaminase, EC 2.6.1.2
   2-Oxoglutarate + L-Alanine <=> L-Glutamate + Pyruvate  (cytosol)
   Genes: N.A.

4. Aspartate transaminase, EC 2.6.1.1
   2-Oxoglutarate + L-Aspartate <=> L-Glutamate + Oxaloacetate  (cytosol)
   Genes: N.A.

5. L-asparaginase, EC 3.5.1.1, 3.5.1.38, 3.5.5.4
   L-Asparagine + H2O => L-Aspartate + Ammonium  (periplasm)
   Genes: N.A.

6. L-asparaginase, EC 3.5.1.1, 3.5.1.38, 3.5.5.4
   L-Asparagine + H2O => L-Aspartate + Ammonium  (cytosol)
   Genes: N.A.

7. Asparagine synthase (glutamine-hydrolysing), EC 6.3.5.4
   L-Aspartate + ATP + L-Glutamine + H2O => AMP + L-Asparagine + L-Glutamate + H+ + Diphosphate  (cytosol)
   Genes: N.A.

8. Asparagine synthetase, EC 6.3.1.1, 6.3.5.4
   L-Aspartate + ATP + Ammonium => AMP + L-Asparagine + H+ + Diphosphate  (cytosol)
   Genes: N.A.

9. L-aspartase, EC 4.3.1.1
   L-Aspartate => Fumarate + Ammonium  (cytosol)
   Genes: N.A.